One subsystem of W295_S160.asm1 (Gibbons-Lab/2023_cdiff_venturelli), a genome-scale metabolic model of an organism or community that the file does not name: 14 reactions and 20 genes.
The model file names no subsystems; reactions are grouped by the subsystem or pathway that their identifiers have in BiGG, VMH, KEGG or MetaCyc, so a group may be only a fragment of its pathway.

reaction | equation | compartment | EC | gene rule | PMID
ABG4t2 | 4-aminobenzoate-glutamate [extracellular space] + H+ [extracellular space] -> 4-aminobenzoate-glutamate [cytosol] + H+ [cytosol] | several | - | W295_S160_k141_103_295 or W295_S160_k141_103_97 | -
CAt6 | Calcium [cytosol] + Sodium [extracellular space] <-> Calcium [extracellular space] + Sodium [cytosol] | several | - | W295_S160_k141_8_571 | -
CELBt2 | Cellobiose [extracellular space] + H+ [extracellular space] -> Cellobiose [cytosol] + H+ [cytosol] | several | - | W295_S160_k141_8_174 | -
Chorismate transport inout via proton symport | Chorismate [extracellular space] + H+ [extracellular space] -> Chorismate [cytosol] + H+ [cytosol] | several | - | - | -
2-dehydro-3-deoxy-D-gluconate transport via proton symport, reversible | 2-Dehydro-3-deoxy-D-gluconate [extracellular space] + H+ [extracellular space] -> 2-Dehydro-3-deoxy-D-gluconate [cytosol] + H+ [cytosol] | several | - | W295_S160_k141_103_187 or W295_S160_k141_103_259 | -
GALt2_3 | Beta D-Galactose [extracellular space] + H+ [extracellular space] -> Beta D-Galactose [cytosol] + H+ [cytosol] | several | - | W295_S160_k141_8_174 | -
GLCAt2 | Alpha D-glucose [extracellular space] + H+ [extracellular space] -> Alpha D-glucose [cytosol] + H+ [cytosol] | several | - | W295_S160_k141_8_174 | -
HMR 3951 | Sodium [extracellular space] + Sulfite [extracellular space] -> Sodium [cytosol] + Sulfite [cytosol] | several | - | W295_S160_k141_120_27 or W295_S160_k141_8_612 | -
MALt3r | H+ [extracellular space] + L-Malate [cytosol] -> H+ [cytosol] + L-Malate [extracellular space] | several | - | W295_S160_k141_103_16 or W295_S160_k141_120_45 | -
NAt6 | H+ [extracellular space] + Sodium [extracellular space] -> H+ [cytosol] + Sodium [cytosol] | several | - | W295_S160_k141_120_127 or W295_S160_k141_120_168 or W295_S160_k141_122_31 or W295_S160_k141_55_26 or W295_S160_k141_8_456 | -
D sorbitol transport in via proton symport | H+ [extracellular space] + D-Sorbitol [extracellular space] -> H+ [cytosol] + D-Sorbitol [cytosol] | several | - | W295_S160_k141_8_174 | -
XANt3 | Uracil [extracellular space] + Xanthine [extracellular space] -> Uracil [cytosol] + Xanthine [cytosol] | several | - | W295_S160_k141_120_25 | -
Major Facilitator(MFS) TCDB:2.A.18.6.3 | L-Aspartate [extracellular space] + Sodium [extracellular space] -> L-Aspartate [cytosol] + Sodium [cytosol] | several | - | W295_S160_k141_120_96 or W295_S160_k141_8_182 | -
Major Facilitator(MFS) TCDB:2.A.1.14.6 | Sodium [extracellular space] + Phosphate [extracellular space] -> Sodium [cytosol] + Phosphate [cytosol] | several | - | W295_S160_k141_102_117 or W295_S160_k141_89_12 | -

Subsystem: Secondary transporters